Lightreactions in an organism or community that the file does not name (part 20 of 21)
Subsystem of Model Exported from COBRA Toolbox (emilpaulitz/PCM), a genome-scale metabolic model of an organism or community that the file does not name. It holds 796 reactions and 101 genes.

740. photosystem II (PSII_h_EXP_68), EC 1.10.3.9
   2 H2O, water [chloroplast] + 4 H+, proton [chloroplast] + 4 Photon [chloroplast] + 2 Plastoquinone-9 [chloroplast] + 0.00851752 prot_G00051 [chloroplast] + 0.00847227 prot_G00218 [chloroplast] + 0.0043989 prot_G00343 [chloroplast] + 0.00585607 prot_G00358 [chloroplast] + 0.00354605 prot_G00440 [chloroplast] + 0.00411388 prot_G00501 [chloroplast] + 0.00334461 prot_G00683 [chloroplast] + 0.00721216 prot_G00953 [chloroplast] + 0.0106338 prot_G01359 [chloroplast] + 0.0254748 prot_G01565 [chloroplast] + 0.0170967 prot_G01588 [chloroplast] + 0.0118793 prot_G01611 [chloroplast] + 0.0033811 prot_G01625 [chloroplast] + 0.0144323 prot_P56761 [chloroplast] + 0.00342562 prot_P56779 [chloroplast] + 0.00150243 prot_P56781 [chloroplast] + 0.0025454 prot_P56782 [chloroplast] + 0.00239724 prot_P56790 [chloroplast] + 0.00163125 prot_P60129 [chloroplast] + 0.00139477 prot_P61839 [chloroplast] + 0.00161446 prot_P62095 [chloroplast] + 0.00152104 prot_P62100 [chloroplast] + 0.00138054 prot_P62109 [chloroplast] + 0.00172321 prot_P62113 [chloroplast] → O2, oxygen [chloroplast] + 4 H+, proton [thylakoidLumen] + 2 Plastoquinol-9 [chloroplast]
   Genes: ATws_4_CG10030 and ATws_4_CG10240 and ATws_4_CG10590 and ATws_4_CG10830 and AtCg00070 and AtCg00080 and AtCg00220 and AtCg00270 and AtCg00300 and AtCg00550 and AtCg00560 and AtCg00570 and AtCg00580 and AtCg00690 and AtCg00700 and ATws_4_1G15590 and ATws_4_1G43070 and ATws_4_1G60760 and ATws_4_1G71530 and ATws_4_2G14110 and ATws_4_2G29430 and ATws_4_3G30190 and ATws_4_4G28450 and ATws_4_5G64980

741. photosystem II (PSII_h_EXP_69), EC 1.10.3.9
   2 H2O, water [chloroplast] + 4 H+, proton [chloroplast] + 4 Photon [chloroplast] + 2 Plastoquinone-9 [chloroplast] + 0.00851752 prot_G00051 [chloroplast] + 0.00847227 prot_G00218 [chloroplast] + 0.0043989 prot_G00343 [chloroplast] + 0.00585607 prot_G00358 [chloroplast] + 0.00354605 prot_G00440 [chloroplast] + 0.00411388 prot_G00501 [chloroplast] + 0.00334461 prot_G00683 [chloroplast] + 0.00721216 prot_G00953 [chloroplast] + 0.0106338 prot_G01359 [chloroplast] + 0.0118793 prot_G01554 [chloroplast] + 0.0254748 prot_G01565 [chloroplast] + 0.0033811 prot_G01577 [chloroplast] + 0.0170967 prot_G01588 [chloroplast] + 0.0144323 prot_P56761 [chloroplast] + 0.00342562 prot_P56779 [chloroplast] + 0.00150243 prot_P56781 [chloroplast] + 0.0025454 prot_P56782 [chloroplast] + 0.00239724 prot_P56790 [chloroplast] + 0.00163125 prot_P60129 [chloroplast] + 0.00139477 prot_P61839 [chloroplast] + 0.00161446 prot_P62095 [chloroplast] + 0.00152104 prot_P62100 [chloroplast] + 0.00138054 prot_P62109 [chloroplast] + 0.00172321 prot_P62113 [chloroplast] → O2, oxygen [chloroplast] + 4 H+, proton [thylakoidLumen] + 2 Plastoquinol-9 [chloroplast]
   Genes: ATws_4_CG10110 and ATws_4_CG10240 and ATws_4_CG10590 and ATws_4_CG10720 and AtCg00070 and AtCg00080 and AtCg00220 and AtCg00270 and AtCg00300 and AtCg00550 and AtCg00560 and AtCg00570 and AtCg00580 and AtCg00690 and AtCg00700 and ATws_4_1G15590 and ATws_4_1G43070 and ATws_4_1G60760 and ATws_4_1G71530 and ATws_4_2G14110 and ATws_4_2G29430 and ATws_4_3G30190 and ATws_4_4G28450 and ATws_4_5G64980

742. photosystem II (PSII_h_EXP_7), EC 1.10.3.9
   2 H2O, water [chloroplast] + 4 H+, proton [chloroplast] + 4 Photon [chloroplast] + 2 Plastoquinone-9 [chloroplast] + 0.00851752 prot_G00051 [chloroplast] + 0.00847227 prot_G00218 [chloroplast] + 0.0043989 prot_G00343 [chloroplast] + 0.00585607 prot_G00358 [chloroplast] + 0.00354605 prot_G00440 [chloroplast] + 0.00411388 prot_G00501 [chloroplast] + 0.00334461 prot_G00683 [chloroplast] + 0.00721216 prot_G00953 [chloroplast] + 0.0106338 prot_G01359 [chloroplast] + 0.0170967 prot_G01574 [chloroplast] + 0.0118793 prot_G01581 [chloroplast] + 0.0033811 prot_G01625 [chloroplast] + 0.0254748 prot_G01667 [chloroplast] + 0.0144323 prot_P56761 [chloroplast] + 0.00342562 prot_P56779 [chloroplast] + 0.00150243 prot_P56781 [chloroplast] + 0.0025454 prot_P56782 [chloroplast] + 0.00239724 prot_P56790 [chloroplast] + 0.00163125 prot_P60129 [chloroplast] + 0.00139477 prot_P61839 [chloroplast] + 0.00161446 prot_P62095 [chloroplast] + 0.00152104 prot_P62100 [chloroplast] + 0.00138054 prot_P62109 [chloroplast] + 0.00172321 prot_P62113 [chloroplast] → O2, oxygen [chloroplast] + 4 H+, proton [thylakoidLumen] + 2 Plastoquinol-9 [chloroplast]
   Genes: ATws_4_CG10290 and ATws_4_CG10710 and ATws_4_CG10830 and ATws_4_CG11260 and AtCg00070 and AtCg00080 and AtCg00220 and AtCg00270 and AtCg00300 and AtCg00550 and AtCg00560 and AtCg00570 and AtCg00580 and AtCg00690 and AtCg00700 and ATws_4_1G15590 and ATws_4_1G43070 and ATws_4_1G60760 and ATws_4_1G71530 and ATws_4_2G14110 and ATws_4_2G29430 and ATws_4_3G30190 and ATws_4_4G28450 and ATws_4_5G64980

743. photosystem II (PSII_h_EXP_70), EC 1.10.3.9
   2 H2O, water [chloroplast] + 4 H+, proton [chloroplast] + 4 Photon [chloroplast] + 2 Plastoquinone-9 [chloroplast] + 0.00851752 prot_G00051 [chloroplast] + 0.00847227 prot_G00218 [chloroplast] + 0.0043989 prot_G00343 [chloroplast] + 0.00585607 prot_G00358 [chloroplast] + 0.00354605 prot_G00440 [chloroplast] + 0.00411388 prot_G00501 [chloroplast] + 0.00334461 prot_G00683 [chloroplast] + 0.00721216 prot_G00953 [chloroplast] + 0.0106338 prot_G01359 [chloroplast] + 0.0033811 prot_G01577 [chloroplast] + 0.0170967 prot_G01588 [chloroplast] + 0.0118793 prot_G01611 [chloroplast] + 0.0254748 prot_G01667 [chloroplast] + 0.0144323 prot_P56761 [chloroplast] + 0.00342562 prot_P56779 [chloroplast] + 0.00150243 prot_P56781 [chloroplast] + 0.0025454 prot_P56782 [chloroplast] + 0.00239724 prot_P56790 [chloroplast] + 0.00163125 prot_P60129 [chloroplast] + 0.00139477 prot_P61839 [chloroplast] + 0.00161446 prot_P62095 [chloroplast] + 0.00152104 prot_P62100 [chloroplast] + 0.00138054 prot_P62109 [chloroplast] + 0.00172321 prot_P62113 [chloroplast] → O2, oxygen [chloroplast] + 4 H+, proton [thylakoidLumen] + 2 Plastoquinol-9 [chloroplast]
   Genes: ATws_4_CG10030 and ATws_4_CG10290 and ATws_4_CG10590 and ATws_4_CG10720 and AtCg00070 and AtCg00080 and AtCg00220 and AtCg00270 and AtCg00300 and AtCg00550 and AtCg00560 and AtCg00570 and AtCg00580 and AtCg00690 and AtCg00700 and ATws_4_1G15590 and ATws_4_1G43070 and ATws_4_1G60760 and ATws_4_1G71530 and ATws_4_2G14110 and ATws_4_2G29430 and ATws_4_3G30190 and ATws_4_4G28450 and ATws_4_5G64980

744. photosystem II (PSII_h_EXP_71), EC 1.10.3.9
   2 H2O, water [chloroplast] + 4 H+, proton [chloroplast] + 4 Photon [chloroplast] + 2 Plastoquinone-9 [chloroplast] + 0.00851752 prot_G00051 [chloroplast] + 0.00847227 prot_G00218 [chloroplast] + 0.0043989 prot_G00343 [chloroplast] + 0.00585607 prot_G00358 [chloroplast] + 0.00354605 prot_G00440 [chloroplast] + 0.00411388 prot_G00501 [chloroplast] + 0.00334461 prot_G00683 [chloroplast] + 0.00721216 prot_G00953 [chloroplast] + 0.0106338 prot_G01359 [chloroplast] + 0.0254748 prot_G01565 [chloroplast] + 0.0033811 prot_G01577 [chloroplast] + 0.0170967 prot_G01588 [chloroplast] + 0.0118793 prot_G01611 [chloroplast] + 0.0144323 prot_P56761 [chloroplast] + 0.00342562 prot_P56779 [chloroplast] + 0.00150243 prot_P56781 [chloroplast] + 0.0025454 prot_P56782 [chloroplast] + 0.00239724 prot_P56790 [chloroplast] + 0.00163125 prot_P60129 [chloroplast] + 0.00139477 prot_P61839 [chloroplast] + 0.00161446 prot_P62095 [chloroplast] + 0.00152104 prot_P62100 [chloroplast] + 0.00138054 prot_P62109 [chloroplast] + 0.00172321 prot_P62113 [chloroplast] → O2, oxygen [chloroplast] + 4 H+, proton [thylakoidLumen] + 2 Plastoquinol-9 [chloroplast]
   Genes: ATws_4_CG10030 and ATws_4_CG10240 and ATws_4_CG10590 and ATws_4_CG10720 and AtCg00070 and AtCg00080 and AtCg00220 and AtCg00270 and AtCg00300 and AtCg00550 and AtCg00560 and AtCg00570 and AtCg00580 and AtCg00690 and AtCg00700 and ATws_4_1G15590 and ATws_4_1G43070 and ATws_4_1G60760 and ATws_4_1G71530 and ATws_4_2G14110 and ATws_4_2G29430 and ATws_4_3G30190 and ATws_4_4G28450 and ATws_4_5G64980

745. photosystem II (PSII_h_EXP_72), EC 1.10.3.9
   2 H2O, water [chloroplast] + 4 H+, proton [chloroplast] + 4 Photon [chloroplast] + 2 Plastoquinone-9 [chloroplast] + 0.00851752 prot_G00051 [chloroplast] + 0.00847227 prot_G00218 [chloroplast] + 0.0043989 prot_G00343 [chloroplast] + 0.00585607 prot_G00358 [chloroplast] + 0.00354605 prot_G00440 [chloroplast] + 0.00411388 prot_G00501 [chloroplast] + 0.00334461 prot_G00683 [chloroplast] + 0.00747528 prot_G01167 [chloroplast] + 0.0106338 prot_G01359 [chloroplast] + 0.0118793 prot_G01581 [chloroplast] + 0.0170967 prot_G01602 [chloroplast] + 0.0033811 prot_G01625 [chloroplast] + 0.0254748 prot_G01672 [chloroplast] + 0.0144323 prot_P56761 [chloroplast] + 0.00342562 prot_P56779 [chloroplast] + 0.00150243 prot_P56781 [chloroplast] + 0.0025454 prot_P56782 [chloroplast] + 0.00239724 prot_P56790 [chloroplast] + 0.00163125 prot_P60129 [chloroplast] + 0.00139477 prot_P61839 [chloroplast] + 0.00161446 prot_P62095 [chloroplast] + 0.00152104 prot_P62100 [chloroplast] + 0.00138054 prot_P62109 [chloroplast] + 0.00172321 prot_P62113 [chloroplast] → O2, oxygen [chloroplast] + 4 H+, proton [thylakoidLumen] + 2 Plastoquinol-9 [chloroplast]
   Genes: ATws_4_CG10400 and ATws_4_CG10820 and ATws_4_CG10830 and ATws_4_CG11260 and AtCg00070 and AtCg00080 and AtCg00220 and AtCg00270 and AtCg00300 and AtCg00550 and AtCg00560 and AtCg00570 and AtCg00580 and AtCg00690 and AtCg00700 and ATws_4_1G15590 and ATws_4_1G43070 and ATws_4_1G60760 and ATws_4_1G71530 and ATws_4_2G14110 and ATws_4_2G29430 and ATws_4_3G30190 and ATws_4_4G15270 and ATws_4_5G64980

746. photosystem II (PSII_h_EXP_73), EC 1.10.3.9
   2 H2O, water [chloroplast] + 4 H+, proton [chloroplast] + 4 Photon [chloroplast] + 2 Plastoquinone-9 [chloroplast] + 0.00851752 prot_G00051 [chloroplast] + 0.00847227 prot_G00218 [chloroplast] + 0.0043989 prot_G00343 [chloroplast] + 0.00585607 prot_G00358 [chloroplast] + 0.00354605 prot_G00440 [chloroplast] + 0.00411388 prot_G00501 [chloroplast] + 0.00334461 prot_G00683 [chloroplast] + 0.00747528 prot_G01167 [chloroplast] + 0.0106338 prot_G01359 [chloroplast] + 0.0033811 prot_G01577 [chloroplast] + 0.0118793 prot_G01581 [chloroplast] + 0.0170967 prot_G01602 [chloroplast] + 0.0254748 prot_G01672 [chloroplast] + 0.0144323 prot_P56761 [chloroplast] + 0.00342562 prot_P56779 [chloroplast] + 0.00150243 prot_P56781 [chloroplast] + 0.0025454 prot_P56782 [chloroplast] + 0.00239724 prot_P56790 [chloroplast] + 0.00163125 prot_P60129 [chloroplast] + 0.00139477 prot_P61839 [chloroplast] + 0.00161446 prot_P62095 [chloroplast] + 0.00152104 prot_P62100 [chloroplast] + 0.00138054 prot_P62109 [chloroplast] + 0.00172321 prot_P62113 [chloroplast] → O2, oxygen [chloroplast] + 4 H+, proton [thylakoidLumen] + 2 Plastoquinol-9 [chloroplast]
   Genes: ATws_4_CG10400 and ATws_4_CG10720 and ATws_4_CG10820 and ATws_4_CG11260 and AtCg00070 and AtCg00080 and AtCg00220 and AtCg00270 and AtCg00300 and AtCg00550 and AtCg00560 and AtCg00570 and AtCg00580 and AtCg00690 and AtCg00700 and ATws_4_1G15590 and ATws_4_1G43070 and ATws_4_1G60760 and ATws_4_1G71530 and ATws_4_2G14110 and ATws_4_2G29430 and ATws_4_3G30190 and ATws_4_4G15270 and ATws_4_5G64980

747. photosystem II (PSII_h_EXP_74), EC 1.10.3.9
   2 H2O, water [chloroplast] + 4 H+, proton [chloroplast] + 4 Photon [chloroplast] + 2 Plastoquinone-9 [chloroplast] + 0.00851752 prot_G00051 [chloroplast] + 0.00847227 prot_G00218 [chloroplast] + 0.0043989 prot_G00343 [chloroplast] + 0.00585607 prot_G00358 [chloroplast] + 0.00354605 prot_G00440 [chloroplast] + 0.00411388 prot_G00501 [chloroplast] + 0.00334461 prot_G00683 [chloroplast] + 0.00747528 prot_G01167 [chloroplast] + 0.0106338 prot_G01359 [chloroplast] + 0.0170967 prot_G01574 [chloroplast] + 0.0118793 prot_G01581 [chloroplast] + 0.0033811 prot_G01625 [chloroplast] + 0.0254748 prot_G01672 [chloroplast] + 0.0144323 prot_P56761 [chloroplast] + 0.00342562 prot_P56779 [chloroplast] + 0.00150243 prot_P56781 [chloroplast] + 0.0025454 prot_P56782 [chloroplast] + 0.00239724 prot_P56790 [chloroplast] + 0.00163125 prot_P60129 [chloroplast] + 0.00139477 prot_P61839 [chloroplast] + 0.00161446 prot_P62095 [chloroplast] + 0.00152104 prot_P62100 [chloroplast] + 0.00138054 prot_P62109 [chloroplast] + 0.00172321 prot_P62113 [chloroplast] → O2, oxygen [chloroplast] + 4 H+, proton [thylakoidLumen] + 2 Plastoquinol-9 [chloroplast]
   Genes: ATws_4_CG10400 and ATws_4_CG10710 and ATws_4_CG10830 and ATws_4_CG11260 and AtCg00070 and AtCg00080 and AtCg00220 and AtCg00270 and AtCg00300 and AtCg00550 and AtCg00560 and AtCg00570 and AtCg00580 and AtCg00690 and AtCg00700 and ATws_4_1G15590 and ATws_4_1G43070 and ATws_4_1G60760 and ATws_4_1G71530 and ATws_4_2G14110 and ATws_4_2G29430 and ATws_4_3G30190 and ATws_4_4G15270 and ATws_4_5G64980

748. photosystem II (PSII_h_EXP_75), EC 1.10.3.9
   2 H2O, water [chloroplast] + 4 H+, proton [chloroplast] + 4 Photon [chloroplast] + 2 Plastoquinone-9 [chloroplast] + 0.00851752 prot_G00051 [chloroplast] + 0.00847227 prot_G00218 [chloroplast] + 0.0043989 prot_G00343 [chloroplast] + 0.00585607 prot_G00358 [chloroplast] + 0.00354605 prot_G00440 [chloroplast] + 0.00411388 prot_G00501 [chloroplast] + 0.00334461 prot_G00683 [chloroplast] + 0.00747528 prot_G01167 [chloroplast] + 0.0106338 prot_G01359 [chloroplast] + 0.0118793 prot_G01581 [chloroplast] + 0.0170967 prot_G01602 [chloroplast] + 0.0033811 prot_G01625 [chloroplast] + 0.0254748 prot_G01667 [chloroplast] + 0.0144323 prot_P56761 [chloroplast] + 0.00342562 prot_P56779 [chloroplast] + 0.00150243 prot_P56781 [chloroplast] + 0.0025454 prot_P56782 [chloroplast] + 0.00239724 prot_P56790 [chloroplast] + 0.00163125 prot_P60129 [chloroplast] + 0.00139477 prot_P61839 [chloroplast] + 0.00161446 prot_P62095 [chloroplast] + 0.00152104 prot_P62100 [chloroplast] + 0.00138054 prot_P62109 [chloroplast] + 0.00172321 prot_P62113 [chloroplast] → O2, oxygen [chloroplast] + 4 H+, proton [thylakoidLumen] + 2 Plastoquinol-9 [chloroplast]
   Genes: ATws_4_CG10290 and ATws_4_CG10820 and ATws_4_CG10830 and ATws_4_CG11260 and AtCg00070 and AtCg00080 and AtCg00220 and AtCg00270 and AtCg00300 and AtCg00550 and AtCg00560 and AtCg00570 and AtCg00580 and AtCg00690 and AtCg00700 and ATws_4_1G15590 and ATws_4_1G43070 and ATws_4_1G60760 and ATws_4_1G71530 and ATws_4_2G14110 and ATws_4_2G29430 and ATws_4_3G30190 and ATws_4_4G15270 and ATws_4_5G64980

749. photosystem II (PSII_h_EXP_76), EC 1.10.3.9
   2 H2O, water [chloroplast] + 4 H+, proton [chloroplast] + 4 Photon [chloroplast] + 2 Plastoquinone-9 [chloroplast] + 0.00851752 prot_G00051 [chloroplast] + 0.00847227 prot_G00218 [chloroplast] + 0.0043989 prot_G00343 [chloroplast] + 0.00585607 prot_G00358 [chloroplast] + 0.00354605 prot_G00440 [chloroplast] + 0.00411388 prot_G00501 [chloroplast] + 0.00334461 prot_G00683 [chloroplast] + 0.00747528 prot_G01167 [chloroplast] + 0.0106338 prot_G01359 [chloroplast] + 0.0254748 prot_G01565 [chloroplast] + 0.0118793 prot_G01581 [chloroplast] + 0.0170967 prot_G01602 [chloroplast] + 0.0033811 prot_G01625 [chloroplast] + 0.0144323 prot_P56761 [chloroplast] + 0.00342562 prot_P56779 [chloroplast] + 0.00150243 prot_P56781 [chloroplast] + 0.0025454 prot_P56782 [chloroplast] + 0.00239724 prot_P56790 [chloroplast] + 0.00163125 prot_P60129 [chloroplast] + 0.00139477 prot_P61839 [chloroplast] + 0.00161446 prot_P62095 [chloroplast] + 0.00152104 prot_P62100 [chloroplast] + 0.00138054 prot_P62109 [chloroplast] + 0.00172321 prot_P62113 [chloroplast] → O2, oxygen [chloroplast] + 4 H+, proton [thylakoidLumen] + 2 Plastoquinol-9 [chloroplast]
   Genes: ATws_4_CG10240 and ATws_4_CG10820 and ATws_4_CG10830 and ATws_4_CG11260 and AtCg00070 and AtCg00080 and AtCg00220 and AtCg00270 and AtCg00300 and AtCg00550 and AtCg00560 and AtCg00570 and AtCg00580 and AtCg00690 and AtCg00700 and ATws_4_1G15590 and ATws_4_1G43070 and ATws_4_1G60760 and ATws_4_1G71530 and ATws_4_2G14110 and ATws_4_2G29430 and ATws_4_3G30190 and ATws_4_4G15270 and ATws_4_5G64980

750. photosystem II (PSII_h_EXP_77), EC 1.10.3.9
   2 H2O, water [chloroplast] + 4 H+, proton [chloroplast] + 4 Photon [chloroplast] + 2 Plastoquinone-9 [chloroplast] + 0.00851752 prot_G00051 [chloroplast] + 0.00847227 prot_G00218 [chloroplast] + 0.0043989 prot_G00343 [chloroplast] + 0.00585607 prot_G00358 [chloroplast] + 0.00354605 prot_G00440 [chloroplast] + 0.00411388 prot_G00501 [chloroplast] + 0.00334461 prot_G00683 [chloroplast] + 0.00747528 prot_G01167 [chloroplast] + 0.0106338 prot_G01359 [chloroplast] + 0.0170967 prot_G01574 [chloroplast] + 0.0033811 prot_G01577 [chloroplast] + 0.0118793 prot_G01581 [chloroplast] + 0.0254748 prot_G01672 [chloroplast] + 0.0144323 prot_P56761 [chloroplast] + 0.00342562 prot_P56779 [chloroplast] + 0.00150243 prot_P56781 [chloroplast] + 0.0025454 prot_P56782 [chloroplast] + 0.00239724 prot_P56790 [chloroplast] + 0.00163125 prot_P60129 [chloroplast] + 0.00139477 prot_P61839 [chloroplast] + 0.00161446 prot_P62095 [chloroplast] + 0.00152104 prot_P62100 [chloroplast] + 0.00138054 prot_P62109 [chloroplast] + 0.00172321 prot_P62113 [chloroplast] → O2, oxygen [chloroplast] + 4 H+, proton [thylakoidLumen] + 2 Plastoquinol-9 [chloroplast]
   Genes: ATws_4_CG10400 and ATws_4_CG10710 and ATws_4_CG10720 and ATws_4_CG11260 and AtCg00070 and AtCg00080 and AtCg00220 and AtCg00270 and AtCg00300 and AtCg00550 and AtCg00560 and AtCg00570 and AtCg00580 and AtCg00690 and AtCg00700 and ATws_4_1G15590 and ATws_4_1G43070 and ATws_4_1G60760 and ATws_4_1G71530 and ATws_4_2G14110 and ATws_4_2G29430 and ATws_4_3G30190 and ATws_4_4G15270 and ATws_4_5G64980

751. photosystem II (PSII_h_EXP_78), EC 1.10.3.9
   2 H2O, water [chloroplast] + 4 H+, proton [chloroplast] + 4 Photon [chloroplast] + 2 Plastoquinone-9 [chloroplast] + 0.00851752 prot_G00051 [chloroplast] + 0.00847227 prot_G00218 [chloroplast] + 0.0043989 prot_G00343 [chloroplast] + 0.00585607 prot_G00358 [chloroplast] + 0.00354605 prot_G00440 [chloroplast] + 0.00411388 prot_G00501 [chloroplast] + 0.00334461 prot_G00683 [chloroplast] + 0.00747528 prot_G01167 [chloroplast] + 0.0106338 prot_G01359 [chloroplast] + 0.0033811 prot_G01577 [chloroplast] + 0.0118793 prot_G01581 [chloroplast] + 0.0170967 prot_G01602 [chloroplast] + 0.0254748 prot_G01667 [chloroplast] + 0.0144323 prot_P56761 [chloroplast] + 0.00342562 prot_P56779 [chloroplast] + 0.00150243 prot_P56781 [chloroplast] + 0.0025454 prot_P56782 [chloroplast] + 0.00239724 prot_P56790 [chloroplast] + 0.00163125 prot_P60129 [chloroplast] + 0.00139477 prot_P61839 [chloroplast] + 0.00161446 prot_P62095 [chloroplast] + 0.00152104 prot_P62100 [chloroplast] + 0.00138054 prot_P62109 [chloroplast] + 0.00172321 prot_P62113 [chloroplast] → O2, oxygen [chloroplast] + 4 H+, proton [thylakoidLumen] + 2 Plastoquinol-9 [chloroplast]
   Genes: ATws_4_CG10290 and ATws_4_CG10720 and ATws_4_CG10820 and ATws_4_CG11260 and AtCg00070 and AtCg00080 and AtCg00220 and AtCg00270 and AtCg00300 and AtCg00550 and AtCg00560 and AtCg00570 and AtCg00580 and AtCg00690 and AtCg00700 and ATws_4_1G15590 and ATws_4_1G43070 and ATws_4_1G60760 and ATws_4_1G71530 and ATws_4_2G14110 and ATws_4_2G29430 and ATws_4_3G30190 and ATws_4_4G15270 and ATws_4_5G64980

752. photosystem II (PSII_h_EXP_79), EC 1.10.3.9
   2 H2O, water [chloroplast] + 4 H+, proton [chloroplast] + 4 Photon [chloroplast] + 2 Plastoquinone-9 [chloroplast] + 0.00851752 prot_G00051 [chloroplast] + 0.00847227 prot_G00218 [chloroplast] + 0.0043989 prot_G00343 [chloroplast] + 0.00585607 prot_G00358 [chloroplast] + 0.00354605 prot_G00440 [chloroplast] + 0.00411388 prot_G00501 [chloroplast] + 0.00334461 prot_G00683 [chloroplast] + 0.00747528 prot_G01167 [chloroplast] + 0.0106338 prot_G01359 [chloroplast] + 0.0170967 prot_G01574 [chloroplast] + 0.0118793 prot_G01581 [chloroplast] + 0.0033811 prot_G01625 [chloroplast] + 0.0254748 prot_G01667 [chloroplast] + 0.0144323 prot_P56761 [chloroplast] + 0.00342562 prot_P56779 [chloroplast] + 0.00150243 prot_P56781 [chloroplast] + 0.0025454 prot_P56782 [chloroplast] + 0.00239724 prot_P56790 [chloroplast] + 0.00163125 prot_P60129 [chloroplast] + 0.00139477 prot_P61839 [chloroplast] + 0.00161446 prot_P62095 [chloroplast] + 0.00152104 prot_P62100 [chloroplast] + 0.00138054 prot_P62109 [chloroplast] + 0.00172321 prot_P62113 [chloroplast] → O2, oxygen [chloroplast] + 4 H+, proton [thylakoidLumen] + 2 Plastoquinol-9 [chloroplast]
   Genes: ATws_4_CG10290 and ATws_4_CG10710 and ATws_4_CG10830 and ATws_4_CG11260 and AtCg00070 and AtCg00080 and AtCg00220 and AtCg00270 and AtCg00300 and AtCg00550 and AtCg00560 and AtCg00570 and AtCg00580 and AtCg00690 and AtCg00700 and ATws_4_1G15590 and ATws_4_1G43070 and ATws_4_1G60760 and ATws_4_1G71530 and ATws_4_2G14110 and ATws_4_2G29430 and ATws_4_3G30190 and ATws_4_4G15270 and ATws_4_5G64980

753. photosystem II (PSII_h_EXP_8), EC 1.10.3.9
   2 H2O, water [chloroplast] + 4 H+, proton [chloroplast] + 4 Photon [chloroplast] + 2 Plastoquinone-9 [chloroplast] + 0.00851752 prot_G00051 [chloroplast] + 0.00847227 prot_G00218 [chloroplast] + 0.0043989 prot_G00343 [chloroplast] + 0.00585607 prot_G00358 [chloroplast] + 0.00354605 prot_G00440 [chloroplast] + 0.00411388 prot_G00501 [chloroplast] + 0.00334461 prot_G00683 [chloroplast] + 0.00721216 prot_G00953 [chloroplast] + 0.0106338 prot_G01359 [chloroplast] + 0.0118793 prot_G01581 [chloroplast] + 0.0170967 prot_G01588 [chloroplast] + 0.0033811 prot_G01625 [chloroplast] + 0.0254748 prot_G01672 [chloroplast] + 0.0144323 prot_P56761 [chloroplast] + 0.00342562 prot_P56779 [chloroplast] + 0.00150243 prot_P56781 [chloroplast] + 0.0025454 prot_P56782 [chloroplast] + 0.00239724 prot_P56790 [chloroplast] + 0.00163125 prot_P60129 [chloroplast] + 0.00139477 prot_P61839 [chloroplast] + 0.00161446 prot_P62095 [chloroplast] + 0.00152104 prot_P62100 [chloroplast] + 0.00138054 prot_P62109 [chloroplast] + 0.00172321 prot_P62113 [chloroplast] → O2, oxygen [chloroplast] + 4 H+, proton [thylakoidLumen] + 2 Plastoquinol-9 [chloroplast]
   Genes: ATws_4_CG10400 and ATws_4_CG10590 and ATws_4_CG10830 and ATws_4_CG11260 and AtCg00070 and AtCg00080 and AtCg00220 and AtCg00270 and AtCg00300 and AtCg00550 and AtCg00560 and AtCg00570 and AtCg00580 and AtCg00690 and AtCg00700 and ATws_4_1G15590 and ATws_4_1G43070 and ATws_4_1G60760 and ATws_4_1G71530 and ATws_4_2G14110 and ATws_4_2G29430 and ATws_4_3G30190 and ATws_4_4G28450 and ATws_4_5G64980

754. photosystem II (PSII_h_EXP_80), EC 1.10.3.9
   2 H2O, water [chloroplast] + 4 H+, proton [chloroplast] + 4 Photon [chloroplast] + 2 Plastoquinone-9 [chloroplast] + 0.00851752 prot_G00051 [chloroplast] + 0.00847227 prot_G00218 [chloroplast] + 0.0043989 prot_G00343 [chloroplast] + 0.00585607 prot_G00358 [chloroplast] + 0.00354605 prot_G00440 [chloroplast] + 0.00411388 prot_G00501 [chloroplast] + 0.00334461 prot_G00683 [chloroplast] + 0.00747528 prot_G01167 [chloroplast] + 0.0106338 prot_G01359 [chloroplast] + 0.0118793 prot_G01581 [chloroplast] + 0.0170967 prot_G01588 [chloroplast] + 0.0033811 prot_G01625 [chloroplast] + 0.0254748 prot_G01672 [chloroplast] + 0.0144323 prot_P56761 [chloroplast] + 0.00342562 prot_P56779 [chloroplast] + 0.00150243 prot_P56781 [chloroplast] + 0.0025454 prot_P56782 [chloroplast] + 0.00239724 prot_P56790 [chloroplast] + 0.00163125 prot_P60129 [chloroplast] + 0.00139477 prot_P61839 [chloroplast] + 0.00161446 prot_P62095 [chloroplast] + 0.00152104 prot_P62100 [chloroplast] + 0.00138054 prot_P62109 [chloroplast] + 0.00172321 prot_P62113 [chloroplast] → O2, oxygen [chloroplast] + 4 H+, proton [thylakoidLumen] + 2 Plastoquinol-9 [chloroplast]
   Genes: ATws_4_CG10400 and ATws_4_CG10590 and ATws_4_CG10830 and ATws_4_CG11260 and AtCg00070 and AtCg00080 and AtCg00220 and AtCg00270 and AtCg00300 and AtCg00550 and AtCg00560 and AtCg00570 and AtCg00580 and AtCg00690 and AtCg00700 and ATws_4_1G15590 and ATws_4_1G43070 and ATws_4_1G60760 and ATws_4_1G71530 and ATws_4_2G14110 and ATws_4_2G29430 and ATws_4_3G30190 and ATws_4_4G15270 and ATws_4_5G64980

755. photosystem II (PSII_h_EXP_81), EC 1.10.3.9
   2 H2O, water [chloroplast] + 4 H+, proton [chloroplast] + 4 Photon [chloroplast] + 2 Plastoquinone-9 [chloroplast] + 0.00851752 prot_G00051 [chloroplast] + 0.00847227 prot_G00218 [chloroplast] + 0.0043989 prot_G00343 [chloroplast] + 0.00585607 prot_G00358 [chloroplast] + 0.00354605 prot_G00440 [chloroplast] + 0.00411388 prot_G00501 [chloroplast] + 0.00334461 prot_G00683 [chloroplast] + 0.00747528 prot_G01167 [chloroplast] + 0.0106338 prot_G01359 [chloroplast] + 0.0254748 prot_G01565 [chloroplast] + 0.0033811 prot_G01577 [chloroplast] + 0.0118793 prot_G01581 [chloroplast] + 0.0170967 prot_G01602 [chloroplast] + 0.0144323 prot_P56761 [chloroplast] + 0.00342562 prot_P56779 [chloroplast] + 0.00150243 prot_P56781 [chloroplast] + 0.0025454 prot_P56782 [chloroplast] + 0.00239724 prot_P56790 [chloroplast] + 0.00163125 prot_P60129 [chloroplast] + 0.00139477 prot_P61839 [chloroplast] + 0.00161446 prot_P62095 [chloroplast] + 0.00152104 prot_P62100 [chloroplast] + 0.00138054 prot_P62109 [chloroplast] + 0.00172321 prot_P62113 [chloroplast] → O2, oxygen [chloroplast] + 4 H+, proton [thylakoidLumen] + 2 Plastoquinol-9 [chloroplast]
   Genes: ATws_4_CG10240 and ATws_4_CG10720 and ATws_4_CG10820 and ATws_4_CG11260 and AtCg00070 and AtCg00080 and AtCg00220 and AtCg00270 and AtCg00300 and AtCg00550 and AtCg00560 and AtCg00570 and AtCg00580 and AtCg00690 and AtCg00700 and ATws_4_1G15590 and ATws_4_1G43070 and ATws_4_1G60760 and ATws_4_1G71530 and ATws_4_2G14110 and ATws_4_2G29430 and ATws_4_3G30190 and ATws_4_4G15270 and ATws_4_5G64980

756. photosystem II (PSII_h_EXP_82), EC 1.10.3.9
   2 H2O, water [chloroplast] + 4 H+, proton [chloroplast] + 4 Photon [chloroplast] + 2 Plastoquinone-9 [chloroplast] + 0.00851752 prot_G00051 [chloroplast] + 0.00847227 prot_G00218 [chloroplast] + 0.0043989 prot_G00343 [chloroplast] + 0.00585607 prot_G00358 [chloroplast] + 0.00354605 prot_G00440 [chloroplast] + 0.00411388 prot_G00501 [chloroplast] + 0.00334461 prot_G00683 [chloroplast] + 0.00747528 prot_G01167 [chloroplast] + 0.0106338 prot_G01359 [chloroplast] + 0.0254748 prot_G01565 [chloroplast] + 0.0170967 prot_G01574 [chloroplast] + 0.0118793 prot_G01581 [chloroplast] + 0.0033811 prot_G01625 [chloroplast] + 0.0144323 prot_P56761 [chloroplast] + 0.00342562 prot_P56779 [chloroplast] + 0.00150243 prot_P56781 [chloroplast] + 0.0025454 prot_P56782 [chloroplast] + 0.00239724 prot_P56790 [chloroplast] + 0.00163125 prot_P60129 [chloroplast] + 0.00139477 prot_P61839 [chloroplast] + 0.00161446 prot_P62095 [chloroplast] + 0.00152104 prot_P62100 [chloroplast] + 0.00138054 prot_P62109 [chloroplast] + 0.00172321 prot_P62113 [chloroplast] → O2, oxygen [chloroplast] + 4 H+, proton [thylakoidLumen] + 2 Plastoquinol-9 [chloroplast]
   Genes: ATws_4_CG10240 and ATws_4_CG10710 and ATws_4_CG10830 and ATws_4_CG11260 and AtCg00070 and AtCg00080 and AtCg00220 and AtCg00270 and AtCg00300 and AtCg00550 and AtCg00560 and AtCg00570 and AtCg00580 and AtCg00690 and AtCg00700 and ATws_4_1G15590 and ATws_4_1G43070 and ATws_4_1G60760 and ATws_4_1G71530 and ATws_4_2G14110 and ATws_4_2G29430 and ATws_4_3G30190 and ATws_4_4G15270 and ATws_4_5G64980

757. photosystem II (PSII_h_EXP_83), EC 1.10.3.9
   2 H2O, water [chloroplast] + 4 H+, proton [chloroplast] + 4 Photon [chloroplast] + 2 Plastoquinone-9 [chloroplast] + 0.00851752 prot_G00051 [chloroplast] + 0.00847227 prot_G00218 [chloroplast] + 0.0043989 prot_G00343 [chloroplast] + 0.00585607 prot_G00358 [chloroplast] + 0.00354605 prot_G00440 [chloroplast] + 0.00411388 prot_G00501 [chloroplast] + 0.00334461 prot_G00683 [chloroplast] + 0.00747528 prot_G01167 [chloroplast] + 0.0106338 prot_G01359 [chloroplast] + 0.0170967 prot_G01574 [chloroplast] + 0.0033811 prot_G01577 [chloroplast] + 0.0118793 prot_G01581 [chloroplast] + 0.0254748 prot_G01667 [chloroplast] + 0.0144323 prot_P56761 [chloroplast] + 0.00342562 prot_P56779 [chloroplast] + 0.00150243 prot_P56781 [chloroplast] + 0.0025454 prot_P56782 [chloroplast] + 0.00239724 prot_P56790 [chloroplast] + 0.00163125 prot_P60129 [chloroplast] + 0.00139477 prot_P61839 [chloroplast] + 0.00161446 prot_P62095 [chloroplast] + 0.00152104 prot_P62100 [chloroplast] + 0.00138054 prot_P62109 [chloroplast] + 0.00172321 prot_P62113 [chloroplast] → O2, oxygen [chloroplast] + 4 H+, proton [thylakoidLumen] + 2 Plastoquinol-9 [chloroplast]
   Genes: ATws_4_CG10290 and ATws_4_CG10710 and ATws_4_CG10720 and ATws_4_CG11260 and AtCg00070 and AtCg00080 and AtCg00220 and AtCg00270 and AtCg00300 and AtCg00550 and AtCg00560 and AtCg00570 and AtCg00580 and AtCg00690 and AtCg00700 and ATws_4_1G15590 and ATws_4_1G43070 and ATws_4_1G60760 and ATws_4_1G71530 and ATws_4_2G14110 and ATws_4_2G29430 and ATws_4_3G30190 and ATws_4_4G15270 and ATws_4_5G64980

758. photosystem II (PSII_h_EXP_84), EC 1.10.3.9
   2 H2O, water [chloroplast] + 4 H+, proton [chloroplast] + 4 Photon [chloroplast] + 2 Plastoquinone-9 [chloroplast] + 0.00851752 prot_G00051 [chloroplast] + 0.00847227 prot_G00218 [chloroplast] + 0.0043989 prot_G00343 [chloroplast] + 0.00585607 prot_G00358 [chloroplast] + 0.00354605 prot_G00440 [chloroplast] + 0.00411388 prot_G00501 [chloroplast] + 0.00334461 prot_G00683 [chloroplast] + 0.00747528 prot_G01167 [chloroplast] + 0.0106338 prot_G01359 [chloroplast] + 0.0033811 prot_G01577 [chloroplast] + 0.0118793 prot_G01581 [chloroplast] + 0.0170967 prot_G01588 [chloroplast] + 0.0254748 prot_G01672 [chloroplast] + 0.0144323 prot_P56761 [chloroplast] + 0.00342562 prot_P56779 [chloroplast] + 0.00150243 prot_P56781 [chloroplast] + 0.0025454 prot_P56782 [chloroplast] + 0.00239724 prot_P56790 [chloroplast] + 0.00163125 prot_P60129 [chloroplast] + 0.00139477 prot_P61839 [chloroplast] + 0.00161446 prot_P62095 [chloroplast] + 0.00152104 prot_P62100 [chloroplast] + 0.00138054 prot_P62109 [chloroplast] + 0.00172321 prot_P62113 [chloroplast] → O2, oxygen [chloroplast] + 4 H+, proton [thylakoidLumen] + 2 Plastoquinol-9 [chloroplast]
   Genes: ATws_4_CG10400 and ATws_4_CG10590 and ATws_4_CG10720 and ATws_4_CG11260 and AtCg00070 and AtCg00080 and AtCg00220 and AtCg00270 and AtCg00300 and AtCg00550 and AtCg00560 and AtCg00570 and AtCg00580 and AtCg00690 and AtCg00700 and ATws_4_1G15590 and ATws_4_1G43070 and ATws_4_1G60760 and ATws_4_1G71530 and ATws_4_2G14110 and ATws_4_2G29430 and ATws_4_3G30190 and ATws_4_4G15270 and ATws_4_5G64980

759. photosystem II (PSII_h_EXP_85), EC 1.10.3.9
   2 H2O, water [chloroplast] + 4 H+, proton [chloroplast] + 4 Photon [chloroplast] + 2 Plastoquinone-9 [chloroplast] + 0.00851752 prot_G00051 [chloroplast] + 0.00847227 prot_G00218 [chloroplast] + 0.0043989 prot_G00343 [chloroplast] + 0.00585607 prot_G00358 [chloroplast] + 0.00354605 prot_G00440 [chloroplast] + 0.00411388 prot_G00501 [chloroplast] + 0.00334461 prot_G00683 [chloroplast] + 0.00747528 prot_G01167 [chloroplast] + 0.0106338 prot_G01359 [chloroplast] + 0.0118793 prot_G01581 [chloroplast] + 0.0170967 prot_G01588 [chloroplast] + 0.0033811 prot_G01625 [chloroplast] + 0.0254748 prot_G01667 [chloroplast] + 0.0144323 prot_P56761 [chloroplast] + 0.00342562 prot_P56779 [chloroplast] + 0.00150243 prot_P56781 [chloroplast] + 0.0025454 prot_P56782 [chloroplast] + 0.00239724 prot_P56790 [chloroplast] + 0.00163125 prot_P60129 [chloroplast] + 0.00139477 prot_P61839 [chloroplast] + 0.00161446 prot_P62095 [chloroplast] + 0.00152104 prot_P62100 [chloroplast] + 0.00138054 prot_P62109 [chloroplast] + 0.00172321 prot_P62113 [chloroplast] → O2, oxygen [chloroplast] + 4 H+, proton [thylakoidLumen] + 2 Plastoquinol-9 [chloroplast]
   Genes: ATws_4_CG10290 and ATws_4_CG10590 and ATws_4_CG10830 and ATws_4_CG11260 and AtCg00070 and AtCg00080 and AtCg00220 and AtCg00270 and AtCg00300 and AtCg00550 and AtCg00560 and AtCg00570 and AtCg00580 and AtCg00690 and AtCg00700 and ATws_4_1G15590 and ATws_4_1G43070 and ATws_4_1G60760 and ATws_4_1G71530 and ATws_4_2G14110 and ATws_4_2G29430 and ATws_4_3G30190 and ATws_4_4G15270 and ATws_4_5G64980

760. photosystem II (PSII_h_EXP_86), EC 1.10.3.9
   2 H2O, water [chloroplast] + 4 H+, proton [chloroplast] + 4 Photon [chloroplast] + 2 Plastoquinone-9 [chloroplast] + 0.00851752 prot_G00051 [chloroplast] + 0.00847227 prot_G00218 [chloroplast] + 0.0043989 prot_G00343 [chloroplast] + 0.00585607 prot_G00358 [chloroplast] + 0.00354605 prot_G00440 [chloroplast] + 0.00411388 prot_G00501 [chloroplast] + 0.00334461 prot_G00683 [chloroplast] + 0.00747528 prot_G01167 [chloroplast] + 0.0106338 prot_G01359 [chloroplast] + 0.0254748 prot_G01565 [chloroplast] + 0.0170967 prot_G01574 [chloroplast] + 0.0033811 prot_G01577 [chloroplast] + 0.0118793 prot_G01581 [chloroplast] + 0.0144323 prot_P56761 [chloroplast] + 0.00342562 prot_P56779 [chloroplast] + 0.00150243 prot_P56781 [chloroplast] + 0.0025454 prot_P56782 [chloroplast] + 0.00239724 prot_P56790 [chloroplast] + 0.00163125 prot_P60129 [chloroplast] + 0.00139477 prot_P61839 [chloroplast] + 0.00161446 prot_P62095 [chloroplast] + 0.00152104 prot_P62100 [chloroplast] + 0.00138054 prot_P62109 [chloroplast] + 0.00172321 prot_P62113 [chloroplast] → O2, oxygen [chloroplast] + 4 H+, proton [thylakoidLumen] + 2 Plastoquinol-9 [chloroplast]
   Genes: ATws_4_CG10240 and ATws_4_CG10710 and ATws_4_CG10720 and ATws_4_CG11260 and AtCg00070 and AtCg00080 and AtCg00220 and AtCg00270 and AtCg00300 and AtCg00550 and AtCg00560 and AtCg00570 and AtCg00580 and AtCg00690 and AtCg00700 and ATws_4_1G15590 and ATws_4_1G43070 and ATws_4_1G60760 and ATws_4_1G71530 and ATws_4_2G14110 and ATws_4_2G29430 and ATws_4_3G30190 and ATws_4_4G15270 and ATws_4_5G64980

761. photosystem II (PSII_h_EXP_87), EC 1.10.3.9
   2 H2O, water [chloroplast] + 4 H+, proton [chloroplast] + 4 Photon [chloroplast] + 2 Plastoquinone-9 [chloroplast] + 0.00851752 prot_G00051 [chloroplast] + 0.00847227 prot_G00218 [chloroplast] + 0.0043989 prot_G00343 [chloroplast] + 0.00585607 prot_G00358 [chloroplast] + 0.00354605 prot_G00440 [chloroplast] + 0.00411388 prot_G00501 [chloroplast] + 0.00334461 prot_G00683 [chloroplast] + 0.00747528 prot_G01167 [chloroplast] + 0.0106338 prot_G01359 [chloroplast] + 0.0254748 prot_G01565 [chloroplast] + 0.0118793 prot_G01581 [chloroplast] + 0.0170967 prot_G01588 [chloroplast] + 0.0033811 prot_G01625 [chloroplast] + 0.0144323 prot_P56761 [chloroplast] + 0.00342562 prot_P56779 [chloroplast] + 0.00150243 prot_P56781 [chloroplast] + 0.0025454 prot_P56782 [chloroplast] + 0.00239724 prot_P56790 [chloroplast] + 0.00163125 prot_P60129 [chloroplast] + 0.00139477 prot_P61839 [chloroplast] + 0.00161446 prot_P62095 [chloroplast] + 0.00152104 prot_P62100 [chloroplast] + 0.00138054 prot_P62109 [chloroplast] + 0.00172321 prot_P62113 [chloroplast] → O2, oxygen [chloroplast] + 4 H+, proton [thylakoidLumen] + 2 Plastoquinol-9 [chloroplast]
   Genes: ATws_4_CG10240 and ATws_4_CG10590 and ATws_4_CG10830 and ATws_4_CG11260 and AtCg00070 and AtCg00080 and AtCg00220 and AtCg00270 and AtCg00300 and AtCg00550 and AtCg00560 and AtCg00570 and AtCg00580 and AtCg00690 and AtCg00700 and ATws_4_1G15590 and ATws_4_1G43070 and ATws_4_1G60760 and ATws_4_1G71530 and ATws_4_2G14110 and ATws_4_2G29430 and ATws_4_3G30190 and ATws_4_4G15270 and ATws_4_5G64980

762. photosystem II (PSII_h_EXP_88), EC 1.10.3.9
   2 H2O, water [chloroplast] + 4 H+, proton [chloroplast] + 4 Photon [chloroplast] + 2 Plastoquinone-9 [chloroplast] + 0.00851752 prot_G00051 [chloroplast] + 0.00847227 prot_G00218 [chloroplast] + 0.0043989 prot_G00343 [chloroplast] + 0.00585607 prot_G00358 [chloroplast] + 0.00354605 prot_G00440 [chloroplast] + 0.00411388 prot_G00501 [chloroplast] + 0.00334461 prot_G00683 [chloroplast] + 0.00747528 prot_G01167 [chloroplast] + 0.0106338 prot_G01359 [chloroplast] + 0.0033811 prot_G01577 [chloroplast] + 0.0118793 prot_G01581 [chloroplast] + 0.0170967 prot_G01588 [chloroplast] + 0.0254748 prot_G01667 [chloroplast] + 0.0144323 prot_P56761 [chloroplast] + 0.00342562 prot_P56779 [chloroplast] + 0.00150243 prot_P56781 [chloroplast] + 0.0025454 prot_P56782 [chloroplast] + 0.00239724 prot_P56790 [chloroplast] + 0.00163125 prot_P60129 [chloroplast] + 0.00139477 prot_P61839 [chloroplast] + 0.00161446 prot_P62095 [chloroplast] + 0.00152104 prot_P62100 [chloroplast] + 0.00138054 prot_P62109 [chloroplast] + 0.00172321 prot_P62113 [chloroplast] → O2, oxygen [chloroplast] + 4 H+, proton [thylakoidLumen] + 2 Plastoquinol-9 [chloroplast]
   Genes: ATws_4_CG10290 and ATws_4_CG10590 and ATws_4_CG10720 and ATws_4_CG11260 and AtCg00070 and AtCg00080 and AtCg00220 and AtCg00270 and AtCg00300 and AtCg00550 and AtCg00560 and AtCg00570 and AtCg00580 and AtCg00690 and AtCg00700 and ATws_4_1G15590 and ATws_4_1G43070 and ATws_4_1G60760 and ATws_4_1G71530 and ATws_4_2G14110 and ATws_4_2G29430 and ATws_4_3G30190 and ATws_4_4G15270 and ATws_4_5G64980